De Novo Triacylglycerol Biosynthesis TG(16:1(9Z)/20:5(5Z,8Z,11Z,14Z,17Z)/20:5(5Z,8Z,11Z,14Z,17Z)) (SMP0074492, PW075508)

Organism: Bos taurus
Category: Metabolite Pathway / Metabolic
Propagated by homology from SMP0021624

Summary
A triglyceride (TG, triacylglycerol, TAG, or triacylglyceride) is an ester derived from glycerol and three fatty acids. Triglycerides are the main constituents of body fat in humans and other animals, as well as vegetable fat. They are also present in the blood to enable the bidirectional transference of adipose fat and blood glucose from the liver, and are a major component of human skin oils (Wikipedia). De novo biosynthesis of triglycerides is also known as the phosphatidic acid pathway, and it is mainly associated with the liver and adipose tissue. All membrane-localized enzymes are coloured dark green in the image. First, dihydroxyacetone phosphate (or glycerone phosphate) from glycolysis is used by the cytosolic enzyme glycerol-3-phosphate dehydrogenase [NAD(+)] to synthesize sn-glycerol 3-phosphate. Second, the mitochondrial outer membrane enzyme glycerol-3-phosphate acyltransferase esterifies an acyl-group to the sn-1 position of sn-glycerol 3-phosphate to form 1-acyl-sn-glycerol 3-phosphate (lysophosphatidic acid or LPA). The next three steps are localized to the endoplasmic reticulum membrane. The enzyme 1-acyl-sn-glycerol-3-phosphate acyltransferase converts LPA into phosphatidic acid (1,2-diacyl-sn-glycerol 3-phosphate) by esterifying an acyl-group to the sn-2 position of the glycerol backbone. Next, magnesium-dependent phosphatidate phosphatase catalyzes the conversion of phosphatidic acid into diacylglycerol. Last, the enzyme diacylglycerol O-acyltransferase synthesizes triacylglycerol from diacylglycerol and a fatty acyl-CoA.

Reactions
1. NADH + Dihydroxyacetone phosphate + Hydrogen Ion => NAD + Glycerol 3-phosphate; catalyst: Glycerol-3-phosphate dehydrogenase [NAD(+)], cytoplasmic (GPD1)
2. Palmitoleyl-CoA + Glycerol 3-phosphate => Coenzyme A + LPA(16:1(9Z)/0:0); catalyst: Dihydroxyacetone phosphate acyltransferase (GNPAT)
3. Transport: LPA(16:1(9Z)/0:0) [Mitochondrial Outer Membrane] => LPA(16:1(9Z)/0:0) [Endoplasmic Reticulum Membrane]
4. Eicosapentaenoyl-CoA + LPA(16:1(9Z)/0:0) => Coenzyme A + PA(16:1(9Z)/20:5(5Z,8Z,11Z,14Z,17Z)); catalyst: 1-acyl-sn-glycerol-3-phosphate acyltransferase alpha (AGPAT1)
5. Water + PA(16:1(9Z)/20:5(5Z,8Z,11Z,14Z,17Z)) => DG(16:1(9Z)/20:5(5Z,8Z,11Z,14Z,17Z)/0:0) + Phosphate; catalyst: Lipin 1 (LPIN1)
6. Eicosapentaenoyl-CoA + DG(16:1(9Z)/20:5(5Z,8Z,11Z,14Z,17Z)/0:0) => TG(16:1(9Z)/20:5(5Z,8Z,11Z,14Z,17Z)/20:5(5Z,8Z,11Z,14Z,17Z)) + Coenzyme A; catalyst: Diacylglycerol O-acyltransferase 1 (DGAT1)

Linked pathways
Glycolysis via Dihydroxyacetone phosphate

Proteins
Glycerol-3-phosphate dehydrogenase [NAD(+)], cytoplasmic (GPD1, Q5EA88); Dihydroxyacetone phosphate acyltransferase (GNPAT, A4IF87); Lipin 1 (LPIN1, E1BPE8); Diacylglycerol O-acyltransferase 1 (DGAT1, Q8MK44); 1-acyl-sn-glycerol-3-phosphate acyltransferase alpha (AGPAT1, Q95JH2)

Metabolites
Coenzyme A; DG(16:1(9Z)/20:5(5Z,8Z,11Z,14Z,17Z)/0:0); Dihydroxyacetone phosphate; Eicosapentaenoyl-CoA; Glycerol 3-phosphate; Hydrogen Ion; LPA(16:1(9Z)/0:0); NAD; NADH; PA(16:1(9Z)/20:5(5Z,8Z,11Z,14Z,17Z)); Palmitoleyl-CoA; Phosphate; TG(16:1(9Z)/20:5(5Z,8Z,11Z,14Z,17Z)/20:5(5Z,8Z,11Z,14Z,17Z)); Water

References
PMID 8944226, PMID 16305752, PMID 11860120, PMID 19393038, PMID 11827942, PMID 12077321